Metabolic pathways - Streptococcus gallolyticus subsp. gallolyticus ATCC BAA-2069 (part 1 of 4)
KEGG pathway sgg01100
Organism: Streptococcus gallolyticus subsp. gallolyticus ATCC BAA-2069 (Prokaryotes > Bacteria > Bacilli > Streptococcus)
Derived from the reference map by orthology, which does not show that the pathway is active here.
Only part of this genome's gene assignments is listed here.
Class: Pathway map

[Fatty acid biosynthesis, elongation (module M00083, complete in this genome)]
Step 1: Acetyl-[acyl-carrier protein] + Malonyl-[acyl-carrier protein] <=> Acetoacetyl-[acp]. Acetyl-[acyl-carrier protein] + Malonyl-[acyl-carrier protein] <=> Acetoacetyl-[acp] + CO2 + Acyl-carrier protein (R04355, EC 2.3.1.179). Catalysed by 3-oxoacyl-[acyl-carrier-protein] synthase II: fabF (SGGBAA2069_c03280).
Step 2: Acetoacetyl-[acp] <=> (3R)-3-Hydroxybutanoyl-[acyl-carrier protein]. (3R)-3-Hydroxybutanoyl-[acyl-carrier protein] + NADP+ <=> Acetoacetyl-[acp] + NADPH + H+ (R04533, EC 1.1.1.100). Catalysed by 3-oxoacyl-[acyl-carrier protein] reductase: fabG (SGGBAA2069_c03270), fabG2 (SGGBAA2069_c16830).
Step 3: (3R)-3-Hydroxybutanoyl-[acyl-carrier protein] <=> But-2-enoyl-[acyl-carrier protein]. (3R)-3-Hydroxybutanoyl-[acyl-carrier protein] <=> But-2-enoyl-[acyl-carrier protein] + H2O (R04428, EC 4.2.1.59). Catalysed by 3-hydroxyacyl-[acyl-carrier-protein] dehydratase: fabZ (SGGBAA2069_c03310).
Step 4: But-2-enoyl-[acyl-carrier protein] <=> Butyryl-[acp]. Butyryl-[acp] + NAD+ <=> But-2-enoyl-[acyl-carrier protein] + NADH + H+ (R04429, EC 1.3.1.9). Catalysed by enoyl-[acyl-carrier protein] reductase II: fabK (SGGBAA2069_c03250).
Step 5: Butyryl-[acp] + Malonyl-[acyl-carrier protein] <=> 3-Oxohexanoyl-[acp]. Butyryl-[acp] + Malonyl-[acyl-carrier protein] <=> 3-Oxohexanoyl-[acp] + CO2 + Acyl-carrier protein (R04952, EC 2.3.1.179). Catalysed by 3-oxoacyl-[acyl-carrier-protein] synthase II: fabF.
Step 6: 3-Oxohexanoyl-[acp] <=> (3R)-3-Hydroxyhexanoyl-[acyl-carrier protein]. (3R)-3-Hydroxyhexanoyl-[acyl-carrier protein] + NADP+ <=> 3-Oxohexanoyl-[acp] + NADPH + H+ (R04953, EC 1.1.1.100). Catalysed by 3-oxoacyl-[acyl-carrier protein] reductase: fabG, fabG2.
Step 7: (3R)-3-Hydroxyhexanoyl-[acyl-carrier protein] <=> trans-Hex-2-enoyl-[acp]. (3R)-3-Hydroxyhexanoyl-[acyl-carrier protein] <=> trans-Hex-2-enoyl-[acp] + H2O (R04954, EC 4.2.1.59). Catalysed by 3-hydroxyacyl-[acyl-carrier-protein] dehydratase: fabZ.
Step 8: trans-Hex-2-enoyl-[acp] <=> Hexanoyl-[acp]. Hexanoyl-[acp] + NAD+ <=> trans-Hex-2-enoyl-[acp] + NADH + H+ (R04955, EC 1.3.1.9). Catalysed by enoyl-[acyl-carrier protein] reductase II: fabK.
Step 9: Hexanoyl-[acp] + Malonyl-[acyl-carrier protein] <=> 3-Oxooctanoyl-[acp]. Hexanoyl-[acp] + Malonyl-[acyl-carrier protein] <=> 3-Oxooctanoyl-[acp] + CO2 + Acyl-carrier protein (R04957, EC 2.3.1.179). Catalysed by 3-oxoacyl-[acyl-carrier-protein] synthase II: fabF.
Step 10: 3-Oxooctanoyl-[acp] <=> (3R)-3-Hydroxyoctanoyl-[acyl-carrier protein]. (3R)-3-Hydroxyoctanoyl-[acyl-carrier protein] + NADP+ <=> 3-Oxooctanoyl-[acp] + NADPH + H+ (R04536, EC 1.1.1.100). Catalysed by 3-oxoacyl-[acyl-carrier protein] reductase: fabG, fabG2.
Step 11: (3R)-3-Hydroxyoctanoyl-[acyl-carrier protein] <=> trans-Oct-2-enoyl-[acp]. (3R)-3-Hydroxyoctanoyl-[acyl-carrier protein] <=> trans-Oct-2-enoyl-[acp] + H2O (R04537, EC 4.2.1.59). Catalysed by 3-hydroxyacyl-[acyl-carrier-protein] dehydratase: fabZ.
Step 12: trans-Oct-2-enoyl-[acp] <=> Octanoyl-[acp]. Octanoyl-[acp] + NAD+ <=> trans-Oct-2-enoyl-[acp] + NADH + H+ (R04958, EC 1.3.1.9). Catalysed by enoyl-[acyl-carrier protein] reductase II: fabK.
Step 13: Octanoyl-[acp] + Malonyl-[acyl-carrier protein] <=> 3-Oxodecanoyl-[acp]. Octanoyl-[acp] + Malonyl-[acyl-carrier protein] <=> 3-Oxodecanoyl-[acp] + CO2 + Acyl-carrier protein (R04960, EC 2.3.1.179). Catalysed by 3-oxoacyl-[acyl-carrier-protein] synthase II: fabF.
Step 14: 3-Oxodecanoyl-[acp] <=> (3R)-3-Hydroxydecanoyl-[acyl-carrier protein]. (3R)-3-Hydroxydecanoyl-[acyl-carrier protein] + NADP+ <=> 3-Oxodecanoyl-[acp] + NADPH (R04534, EC 1.1.1.100). Catalysed by 3-oxoacyl-[acyl-carrier protein] reductase: fabG, fabG2.
Step 15: (3R)-3-Hydroxydecanoyl-[acyl-carrier protein] <=> trans-Dec-2-enoyl-[acp]. (3R)-3-Hydroxydecanoyl-[acyl-carrier protein] <=> trans-Dec-2-enoyl-[acp] + H2O (R04535, EC 4.2.1.59). Catalysed by 3-hydroxyacyl-[acyl-carrier-protein] dehydratase: fabZ.
Step 16: trans-Dec-2-enoyl-[acp] <=> Decanoyl-[acp]. Decanoyl-[acp] + NAD+ <=> trans-Dec-2-enoyl-[acp] + NADH + H+ (R04961, EC 1.3.1.9). Catalysed by enoyl-[acyl-carrier protein] reductase II: fabK.
Step 17: Decanoyl-[acp] + Malonyl-[acyl-carrier protein] <=> 3-Oxododecanoyl-[acp]. Decanoyl-[acp] + Malonyl-[acyl-carrier protein] <=> 3-Oxododecanoyl-[acp] + CO2 + Acyl-carrier protein (R04963, EC 2.3.1.179). Catalysed by 3-oxoacyl-[acyl-carrier-protein] synthase II: fabF.
Step 18: 3-Oxododecanoyl-[acp] <=> (3R)-3-Hydroxydodecanoyl-[acyl-carrier protein]. (3R)-3-Hydroxydodecanoyl-[acyl-carrier protein] + NADP+ <=> 3-Oxododecanoyl-[acp] + NADPH + H+ (R04964, EC 1.1.1.100). Catalysed by 3-oxoacyl-[acyl-carrier protein] reductase: fabG, fabG2.
Step 19: (3R)-3-Hydroxydodecanoyl-[acyl-carrier protein] <=> trans-Dodec-2-enoyl-[acp]. (3R)-3-Hydroxydodecanoyl-[acyl-carrier protein] <=> trans-Dodec-2-enoyl-[acp] + H2O (R04965, EC 4.2.1.59). Catalysed by 3-hydroxyacyl-[acyl-carrier-protein] dehydratase: fabZ.
Step 20: trans-Dodec-2-enoyl-[acp] <=> Dodecanoyl-[acyl-carrier protein]. Dodecanoyl-[acyl-carrier protein] + NAD+ <=> trans-Dodec-2-enoyl-[acp] + NADH + H+ (R04724, EC 1.3.1.9). Catalysed by enoyl-[acyl-carrier protein] reductase II: fabK.
Step 21: Dodecanoyl-[acyl-carrier protein] + Malonyl-[acyl-carrier protein] <=> 3-Oxotetradecanoyl-[acp]. Dodecanoyl-[acyl-carrier protein] + Malonyl-[acyl-carrier protein] <=> 3-Oxotetradecanoyl-[acp] + CO2 + Acyl-carrier protein (R04726, EC 2.3.1.179). Catalysed by 3-oxoacyl-[acyl-carrier-protein] synthase II: fabF.
Step 22: 3-Oxotetradecanoyl-[acp] <=> (3R)-3-Hydroxytetradecanoyl-[acyl-carrier protein]. (3R)-3-Hydroxytetradecanoyl-[acyl-carrier protein] + NADP+ <=> 3-Oxotetradecanoyl-[acp] + NADPH + H+ (R04566, EC 1.1.1.100). Catalysed by 3-oxoacyl-[acyl-carrier protein] reductase: fabG, fabG2.
Step 23: (3R)-3-Hydroxytetradecanoyl-[acyl-carrier protein] <=> trans-Tetradec-2-enoyl-[acp]. (3R)-3-Hydroxytetradecanoyl-[acyl-carrier protein] <=> trans-Tetradec-2-enoyl-[acp] + H2O (R04568, EC 4.2.1.59). Catalysed by 3-hydroxyacyl-[acyl-carrier-protein] dehydratase: fabZ.
Step 24: trans-Tetradec-2-enoyl-[acp] <=> Tetradecanoyl-[acp]. Tetradecanoyl-[acp] + NAD+ <=> trans-Tetradec-2-enoyl-[acp] + NADH + H+ (R04966, EC 1.3.1.9). Catalysed by enoyl-[acyl-carrier protein] reductase II: fabK.
Step 25: Tetradecanoyl-[acp] + Malonyl-[acyl-carrier protein] <=> 3-Oxohexadecanoyl-[acp]. Tetradecanoyl-[acp] + Malonyl-[acyl-carrier protein] <=> 3-Oxohexadecanoyl-[acp] + CO2 + Acyl-carrier protein (R04968, EC 2.3.1.179). Catalysed by 3-oxoacyl-[acyl-carrier-protein] synthase II: fabF.
Step 26: 3-Oxohexadecanoyl-[acp] <=> (3R)-3-Hydroxypalmitoyl-[acyl-carrier protein]. (3R)-3-Hydroxypalmitoyl-[acyl-carrier protein] + NADP+ <=> 3-Oxohexadecanoyl-[acp] + NADPH + H+ (R04543, EC 1.1.1.100). Catalysed by 3-oxoacyl-[acyl-carrier protein] reductase: fabG, fabG2.
Step 27: (3R)-3-Hydroxypalmitoyl-[acyl-carrier protein] <=> trans-Hexadec-2-enoyl-[acp]. (3R)-3-Hydroxypalmitoyl-[acyl-carrier protein] <=> trans-Hexadec-2-enoyl-[acp] + H2O (R04544, EC 4.2.1.59). Catalysed by 3-hydroxyacyl-[acyl-carrier-protein] dehydratase: fabZ.
Step 28: trans-Hexadec-2-enoyl-[acp] <=> Hexadecanoyl-[acp]. Hexadecanoyl-[acp] + NAD+ <=> trans-Hexadec-2-enoyl-[acp] + NADH + H+ (R04969, EC 1.3.1.9). Catalysed by enoyl-[acyl-carrier protein] reductase II: fabK.

[Valine/isoleucine biosynthesis, pyruvate => valine / 2-oxobutanoate => isoleucine (module M00019, complete in this genome)]
Step 1: Pyruvate <=> (S)-2-Acetolactate. (S)-2-Acetolactate + CO2 <=> 2 Pyruvate (R00226, EC 2.2.1.6). Catalysed by acetolactate synthase I/III small subunit: ilvH (SGGBAA2069_c02940).
Step 2: (S)-2-Acetolactate <=> 3-Hydroxy-3-methyl-2-oxobutanoic acid (R05071, EC 1.1.1.86). Catalysed by ketol-acid reductoisomerase: ilvC (SGGBAA2069_c02950).
Step 3: 3-Hydroxy-3-methyl-2-oxobutanoic acid => (R)-2,3-Dihydroxy-3-methylbutanoate. (R)-2,3-Dihydroxy-3-methylbutanoate + NADP+ <=> 3-Hydroxy-3-methyl-2-oxobutanoic acid + NADPH + H+ (R04440, EC 1.1.1.86). Catalysed by ketol-acid reductoisomerase: ilvC.
* Alternative to steps 2-3: (S)-2-Acetolactate => (R)-2,3-Dihydroxy-3-methylbutanoate. (R)-2,3-Dihydroxy-3-methylbutanoate + NADP+ <=> (S)-2-Acetolactate + NADPH + H+ (R04439, EC 1.1.1.86). Catalysed by ketol-acid reductoisomerase: ilvC.
Step 4: (R)-2,3-Dihydroxy-3-methylbutanoate <=> 3-Methyl-2-oxobutanoic acid. (R)-2,3-Dihydroxy-3-methylbutanoate <=> 3-Methyl-2-oxobutanoic acid + H2O (R04441, EC 4.2.1.9). Catalysed by dihydroxy-acid dehydratase: ilvD (SGGBAA2069_c02920).
Step 5: 3-Methyl-2-oxobutanoic acid <=> L-Valine. L-Valine + 2-Oxoglutarate <=> 3-Methyl-2-oxobutanoic acid + L-Glutamate (R01214, EC 2.6.1.42). Catalysed by branched-chain amino acid aminotransferase: ilvE (SGGBAA2069_c09540).
Step 6: New starting compound: 2-Oxobutanoate <=> (S)-2-Aceto-2-hydroxybutanoate. Pyruvate + 2-Oxobutanoate <=> (S)-2-Aceto-2-hydroxybutanoate + CO2 (R08648, EC 2.2.1.6). Catalysed by acetolactate synthase I/III small subunit: ilvH.
Step 7: (S)-2-Aceto-2-hydroxybutanoate <=> (R)-3-Hydroxy-3-methyl-2-oxopentanoate (R05069, EC 1.1.1.86). Catalysed by ketol-acid reductoisomerase: ilvC.
Step 8: (R)-3-Hydroxy-3-methyl-2-oxopentanoate => (R)-2,3-Dihydroxy-3-methylpentanoate. (R)-2,3-Dihydroxy-3-methylpentanoate + NADP+ <=> (R)-3-Hydroxy-3-methyl-2-oxopentanoate + NADPH + H+ (R05068, EC 1.1.1.86). Catalysed by ketol-acid reductoisomerase: ilvC.
Step 9: (R)-2,3-Dihydroxy-3-methylpentanoate <=> (S)-3-Methyl-2-oxopentanoic acid. (R)-2,3-Dihydroxy-3-methylpentanoate <=> (S)-3-Methyl-2-oxopentanoic acid + H2O (R05070, EC 4.2.1.9). Catalysed by dihydroxy-acid dehydratase: ilvD.
Step 10: (S)-3-Methyl-2-oxopentanoic acid <=> L-Isoleucine. L-Isoleucine + 2-Oxoglutarate <=> (S)-3-Methyl-2-oxopentanoic acid + L-Glutamate (R02199, EC 2.6.1.42). Catalysed by branched-chain amino acid aminotransferase: ilvE.

[De novo purine biosynthesis, PRPP + glutamine => IMP (module M00048, complete in this genome)]
Step 1: 5-Phospho-alpha-D-ribose 1-diphosphate + L-Glutamine <=> 5-Phosphoribosylamine. 5-Phosphoribosylamine + Diphosphate + L-Glutamate <=> L-Glutamine + 5-Phospho-alpha-D-ribose 1-diphosphate + H2O (R01072, EC 2.4.2.14). Catalysed by amidophosphoribosyltransferase: purF (SGGBAA2069_c00260).
Step 2: 5-Phosphoribosylamine <=> 5'-Phosphoribosylglycinamide. ATP + 5-Phosphoribosylamine + Glycine <=> ADP + Orthophosphate + 5'-Phosphoribosylglycinamide (R04144, EC 6.3.4.13). Catalysed by phosphoribosylamine---glycine ligase: purD (SGGBAA2069_c00320).
Step 3: 5'-Phosphoribosylglycinamide <=> 5'-Phosphoribosyl-N-formylglycinamide. 10-Formyltetrahydrofolate + 5'-Phosphoribosylglycinamide <=> Tetrahydrofolate + 5'-Phosphoribosyl-N-formylglycinamide (R04325, EC 2.1.2.2). Catalysed by phosphoribosylglycinamide formyltransferase 1: purN (SGGBAA2069_c00280).
Step 4: 5'-Phosphoribosyl-N-formylglycinamide <=> 2-(Formamido)-N1-(5'-phosphoribosyl)acetamidine. ATP + 5'-Phosphoribosyl-N-formylglycinamide + L-Glutamine + H2O <=> ADP + Orthophosphate + 2-(Formamido)-N1-(5'-phosphoribosyl)acetamidine + L-Glutamate (R04463, EC 6.3.5.3). Catalysed by phosphoribosylformylglycinamidine synthase: purL (SGGBAA2069_c00250).
Step 5: 2-(Formamido)-N1-(5'-phosphoribosyl)acetamidine <=> Aminoimidazole ribotide. ATP + 2-(Formamido)-N1-(5'-phosphoribosyl)acetamidine <=> ADP + Orthophosphate + Aminoimidazole ribotide (R04208, EC 6.3.3.1). Catalysed by phosphoribosylformylglycinamidine cyclo-ligase: purM (SGGBAA2069_c00270).
Step 6: Aminoimidazole ribotide <=> 5-Carboxyamino-1-(5-phospho-D-ribosyl)imidazole. ATP + Aminoimidazole ribotide + HCO3- <=> ADP + Orthophosphate + 5-Carboxyamino-1-(5-phospho-D-ribosyl)imidazole (R07404, EC 6.3.4.18). Catalysed by 5-(carboxyamino)imidazole ribonucleotide synthase: purK (SGGBAA2069_c00350).
Step 7: 5-Carboxyamino-1-(5-phospho-D-ribosyl)imidazole <=> 1-(5-Phospho-D-ribosyl)-5-amino-4-imidazolecarboxylate (R07405, EC 5.4.99.18). Catalysed by 5-(carboxyamino)imidazole ribonucleotide mutase: purE (SGGBAA2069_c00340).
Step 8: 1-(5-Phospho-D-ribosyl)-5-amino-4-imidazolecarboxylate <=> 1-(5'-Phosphoribosyl)-5-amino-4-(N-succinocarboxamide)-imidazole. ATP + 1-(5-Phospho-D-ribosyl)-5-amino-4-imidazolecarboxylate + L-Aspartate <=> ADP + Orthophosphate + 1-(5'-Phosphoribosyl)-5-amino-4-(N-succinocarboxamide)-imidazole (R04591, EC 6.3.2.6). Catalysed by phosphoribosylaminoimidazole-succinocarboxamide synthase: purC (SGGBAA2069_c00240).
Step 9: 1-(5'-Phosphoribosyl)-5-amino-4-(N-succinocarboxamide)-imidazole <=> 1-(5'-Phosphoribosyl)-5-amino-4-imidazolecarboxamide. 1-(5'-Phosphoribosyl)-5-amino-4-(N-succinocarboxamide)-imidazole <=> Fumarate + 1-(5'-Phosphoribosyl)-5-amino-4-imidazolecarboxamide (R04559, EC 4.3.2.2). Catalysed by adenylosuccinate lyase: purB (SGGBAA2069_c00370).
Step 10: 1-(5'-Phosphoribosyl)-5-amino-4-imidazolecarboxamide <=> 1-(5'-Phosphoribosyl)-5-formamido-4-imidazolecarboxamide. 10-Formyltetrahydrofolate + 1-(5'-Phosphoribosyl)-5-amino-4-imidazolecarboxamide <=> Tetrahydrofolate + 1-(5'-Phosphoribosyl)-5-formamido-4-imidazolecarboxamide (R04560, EC 2.1.2.3). Catalysed by phosphoribosylaminoimidazolecarboxamide formyltransferase / IMP cyclohydrolase: purH (SGGBAA2069_c00300).
Step 11: 1-(5'-Phosphoribosyl)-5-formamido-4-imidazolecarboxamide <=> IMP. IMP + H2O <=> 1-(5'-Phosphoribosyl)-5-formamido-4-imidazolecarboxamide (R01127, EC 3.5.4.10). Catalysed by phosphoribosylaminoimidazolecarboxamide formyltransferase / IMP cyclohydrolase: purH.

[Histidine biosynthesis, PRPP => histidine (module M00026, complete in this genome)]
Step 1: 5-Phospho-alpha-D-ribose 1-diphosphate <=> 1-(5-Phospho-D-ribosyl)-ATP. 1-(5-Phospho-D-ribosyl)-ATP + Diphosphate <=> ATP + 5-Phospho-alpha-D-ribose 1-diphosphate (R01071, EC 2.4.2.17). Catalysed by ATP phosphoribosyltransferase: hisG (SGGBAA2069_c14940); ATP phosphoribosyltransferase regulatory subunit: hisZ (SGGBAA2069_c14950).
Step 2: 1-(5-Phospho-D-ribosyl)-ATP <=> Phosphoribosyl-AMP. 1-(5-Phospho-D-ribosyl)-ATP + H2O <=> Phosphoribosyl-AMP + Diphosphate (R04035, EC 3.6.1.31). Catalysed by phosphoribosyl-ATP pyrophosphohydrolase: hisE (SGGBAA2069_c14860).
Step 3: Phosphoribosyl-AMP <=> 5-(5-Phospho-D-ribosylaminoformimino)-1-(5-phosphoribosyl)-imidazole-4-carboxamide. Phosphoribosyl-AMP + H2O <=> 5-(5-Phospho-D-ribosylaminoformimino)-1-(5-phosphoribosyl)-imidazole-4-carboxamide (R04037, EC 3.5.4.19). Catalysed by phosphoribosyl-AMP cyclohydrolase: hisI (SGGBAA2069_c14870).
Step 4: 5-(5-Phospho-D-ribosylaminoformimino)-1-(5-phosphoribosyl)-imidazole-4-carboxamide <=> N-(5'-Phospho-D-1'-ribulosylformimino)-5-amino-1-(5''-phospho-D-ribosyl)-4-imidazolecarboxamide (R04640, EC 5.3.1.16). Catalysed by phosphoribosylformimino-5-aminoimidazole carboxamide ribotide isomerase: hisA (SGGBAA2069_c14890).
Step 5: N-(5'-Phospho-D-1'-ribulosylformimino)-5-amino-1-(5''-phospho-D-ribosyl)-4-imidazolecarboxamide <=> D-erythro-1-(Imidazol-4-yl)glycerol 3-phosphate. N-(5'-Phospho-D-1'-ribulosylformimino)-5-amino-1-(5''-phospho-D-ribosyl)-4-imidazolecarboxamide + L-Glutamine <=> D-erythro-1-(Imidazol-4-yl)glycerol 3-phosphate + 1-(5'-Phosphoribosyl)-5-amino-4-imidazolecarboxamide + L-Glutamate (R04558, EC 4.3.2.10). Catalysed by imidazole glycerol-phosphate synthase subunit HisF: hisF (SGGBAA2069_c14880); imidazole glycerol-phosphate synthase subunit HisH: hisH (SGGBAA2069_c14900).
Step 6: D-erythro-1-(Imidazol-4-yl)glycerol 3-phosphate <=> 3-(Imidazol-4-yl)-2-oxopropyl phosphate. D-erythro-1-(Imidazol-4-yl)glycerol 3-phosphate <=> 3-(Imidazol-4-yl)-2-oxopropyl phosphate + H2O (R03457, EC 4.2.1.19). Catalysed by imidazoleglycerol-phosphate dehydratase: hisB (SGGBAA2069_c14910).
Step 7: 3-(Imidazol-4-yl)-2-oxopropyl phosphate <=> L-Histidinol phosphate. Reaction R03243.
Step 8: L-Histidinol phosphate <=> L-Histidinol. L-Histidinol phosphate + H2O <=> L-Histidinol + Orthophosphate (R03013, EC 3.1.3.15). Catalysed by histidinol-phosphatase (PHP family): hisK (SGGBAA2069_c07780).
Step 9: L-Histidinol <=> L-Histidinal. L-Histidinol + NAD+ <=> L-Histidinal + NADH + H+ (R03012, EC 1.1.1.23). Catalysed by histidinol dehydrogenase: hisD (SGGBAA2069_c14930).
Step 10: L-Histidinal <=> L-Histidine. L-Histidinal + H2O + NAD+ <=> L-Histidine + NADH + H+ (R01163, EC 1.1.1.23). Catalysed by histidinol dehydrogenase: hisD.

[Riboflavin biosynthesis, plants and bacteria, GTP => riboflavin/FMN/FAD (module M00125, complete in this genome)]
Step 1: GTP <=> 2,5-Diamino-6-(5-phospho-D-ribosylamino)pyrimidin-4(3H)-one. GTP + 4 H2O <=> Formate + 2,5-Diamino-6-(5-phospho-D-ribosylamino)pyrimidin-4(3H)-one + 2 Orthophosphate (R00425, EC 3.5.4.25). Catalysed by 3,4-dihydroxy 2-butanone 4-phosphate synthase / GTP cyclohydrolase II: ribA (SGGBAA2069_c06510).
Step 2: 2,5-Diamino-6-(5-phospho-D-ribosylamino)pyrimidin-4(3H)-one <=> 5-Amino-6-(5'-phosphoribosylamino)uracil. 2,5-Diamino-6-(5-phospho-D-ribosylamino)pyrimidin-4(3H)-one + H2O <=> 5-Amino-6-(5'-phosphoribosylamino)uracil + Ammonia (R03459, EC 3.5.4.26). Catalysed by diaminohydroxyphosphoribosylaminopyrimidine deaminase / 5-amino-6-(5-phosphoribosylamino)uracil reductase: ribD (SGGBAA2069_c06490).
Step 3: 5-Amino-6-(5'-phosphoribosylamino)uracil <=> 5-Amino-6-(5'-phospho-D-ribitylamino)uracil. 5-Amino-6-(5'-phospho-D-ribitylamino)uracil + NADP+ <=> 5-Amino-6-(5'-phosphoribosylamino)uracil + NADPH + H+ (R03458, EC 1.1.1.193). Catalysed by diaminohydroxyphosphoribosylaminopyrimidine deaminase / 5-amino-6-(5-phosphoribosylamino)uracil reductase: ribD.
Step 4: 5-Amino-6-(5'-phospho-D-ribitylamino)uracil <=> 5-Amino-6-(1-D-ribitylamino)uracil. Reaction R07280.
Step 5: New starting compound: D-Ribulose 5-phosphate <=> L-3,4-Dihydroxybutan-2-one 4-phosphate. D-Ribulose 5-phosphate <=> L-3,4-Dihydroxybutan-2-one 4-phosphate + Formate (R07281, EC 4.1.99.12). Catalysed by 3,4-dihydroxy 2-butanone 4-phosphate synthase / GTP cyclohydrolase II: ribA.
Step 6: 5-Amino-6-(1-D-ribitylamino)uracil + L-3,4-Dihydroxybutan-2-one 4-phosphate <=> 6,7-Dimethyl-8-(D-ribityl)lumazine. 5-Amino-6-(1-D-ribitylamino)uracil + L-3,4-Dihydroxybutan-2-one 4-phosphate <=> 6,7-Dimethyl-8-(D-ribityl)lumazine + 2 H2O + Orthophosphate (R04457, EC 2.5.1.78). Catalysed by 6,7-dimethyl-8-ribityllumazine synthase: ribH (SGGBAA2069_c06520).
Step 7: 6,7-Dimethyl-8-(D-ribityl)lumazine <=> Riboflavin. 2 6,7-Dimethyl-8-(D-ribityl)lumazine <=> Riboflavin + 5-Amino-6-(1-D-ribitylamino)uracil (R00066, EC 2.5.1.9). Catalysed by riboflavin synthase: ribB (SGGBAA2069_c06500).
Step 8: Riboflavin <=> FMN. ATP + Riboflavin <=> ADP + FMN (R00549, EC 2.7.1.26). Catalysed by riboflavin kinase / FMN adenylyltransferase: ribC (SGGBAA2069_c11480).
Step 9: FMN <=> FAD. ATP + FMN <=> Diphosphate + FAD (R00161, EC 2.7.7.2). Catalysed by riboflavin kinase / FMN adenylyltransferase: ribC.

[PreQ1 biosynthesis, GTP => 7-Aminomethyl-7-deazaguanine (module M00988, complete in this genome)]
Step 1: GTP <=> Formamidopyrimidine nucleoside triphosphate. GTP + H2O <=> Formamidopyrimidine nucleoside triphosphate (R00428, EC 3.5.4.16). Catalysed by GTP cyclohydrolase IA: folE (SGGBAA2069_c12230).
Step 2: Formamidopyrimidine nucleoside triphosphate <=> 2,5-Diaminopyrimidine nucleoside triphosphate. Formamidopyrimidine nucleoside triphosphate + H2O <=> 2,5-Diaminopyrimidine nucleoside triphosphate + Formate (R05046, EC 3.5.4.16). Catalysed by GTP cyclohydrolase IA: folE.
Step 3: 2,5-Diaminopyrimidine nucleoside triphosphate <=> 2,5-Diamino-6-(5'-triphosphoryl-3',4'-trihydroxy-2'-oxopentyl)-amino-4-oxopyrimidine (R05048, EC 3.5.4.16). Catalysed by GTP cyclohydrolase IA: folE.
Step 4: 2,5-Diamino-6-(5'-triphosphoryl-3',4'-trihydroxy-2'-oxopentyl)-amino-4-oxopyrimidine <=> 7,8-Dihydroneopterin 3'-triphosphate. 7,8-Dihydroneopterin 3'-triphosphate + H2O <=> 2,5-Diamino-6-(5'-triphosphoryl-3',4'-trihydroxy-2'-oxopentyl)-amino-4-oxopyrimidine (R04639, EC 3.5.4.16). Catalysed by GTP cyclohydrolase IA: folE.
Step 5: 7,8-Dihydroneopterin 3'-triphosphate <=> 6-Carboxy-5,6,7,8-tetrahydropterin. 7,8-Dihydroneopterin 3'-triphosphate + H2O <=> 6-Carboxy-5,6,7,8-tetrahydropterin + Acetaldehyde + Triphosphate (R09959, EC 4.1.2.50). Catalysed by 6-pyruvoyltetrahydropterin/6-carboxytetrahydropterin synthase: ptpS (SGGBAA2069_c12880).
Step 6: 6-Carboxy-5,6,7,8-tetrahydropterin <=> 7-Carboxy-7-carbaguanine. 6-Carboxy-5,6,7,8-tetrahydropterin <=> 7-Carboxy-7-carbaguanine + Ammonia (R10002, EC 4.3.99.3). Catalysed by 7-carboxy-7-deazaguanine synthase: QueE (SGGBAA2069_c12870).
Step 7: 7-Carboxy-7-carbaguanine <=> 7-Cyano-7-carbaguanine. 2 ATP + Ammonia + 7-Carboxy-7-carbaguanine <=> 2 AMP + 2 Diphosphate + 7-Cyano-7-carbaguanine (R09978, EC 6.3.4.20). Catalysed by 7-cyano-7-deazaguanine synthase: queC (SGGBAA2069_c12890).
Step 8: 7-Cyano-7-carbaguanine <=> 7-Aminomethyl-7-carbaguanine. 7-Aminomethyl-7-carbaguanine + 2 NADP+ <=> 7-Cyano-7-carbaguanine + 2 NADPH + 2 H+ (R07605, EC 1.7.1.13). Catalysed by 7-cyano-7-deazaguanine reductase: SGGBAA2069_c12860.

[Citrate cycle, first carbon oxidation, oxaloacetate => 2-oxoglutarate (module M00010, complete in this genome)]
Step 1: Oxaloacetate + Acetyl-CoA <=> Citrate. Citrate + CoA <=> Acetyl-CoA + H2O + Oxaloacetate (R00351, EC 2.3.3.5). Catalysed by 2-methylcitrate synthase: citZ (SGGBAA2069_c06660).
Step 2: Citrate <=> Isocitrate. Citrate <=> cis-Aconitate + H2O (R01325, EC 4.2.1.3). Catalysed by aconitate hydratase A / 2-methylisocitrate dehydratase: acnA (SGGBAA2069_c06650). Then: Isocitrate <=> cis-Aconitate + H2O (R01900, EC 4.2.1.3). Catalysed by aconitate hydratase A / 2-methylisocitrate dehydratase: acnA. Alternatively: Citrate <=> Isocitrate (R01324, EC 4.2.1.3). Catalysed by aconitate hydratase A / 2-methylisocitrate dehydratase: acnA.
Step 3: Isocitrate <=> 2-Oxoglutarate. Isocitrate + NADP+ <=> Oxalosuccinate + NADPH + H+ (R01899, EC 1.1.1.42). Catalysed by isocitrate dehydrogenase: icd (SGGBAA2069_c06670). Then: Oxalosuccinate <=> 2-Oxoglutarate + CO2 (R00268, EC 1.1.1.42). Catalysed by isocitrate dehydrogenase: icd. Alternatively: Isocitrate + NADP+ <=> 2-Oxoglutarate + CO2 + NADPH + H+ (R00267, EC 1.1.1.42). Catalysed by isocitrate dehydrogenase: icd.

[UDP-MurNAc biosynthesis, Fru-6P => UDP-MurNAc (module M00995, complete in this genome)]
Step 1: D-Fructose 6-phosphate <=> D-Glucosamine 6-phosphate. L-Glutamine + D-Fructose 6-phosphate <=> L-Glutamate + D-Glucosamine 6-phosphate (R00768, EC 2.6.1.16). Catalysed by glutamine---fructose-6-phosphate transaminase (isomerizing): glmS (SGGBAA2069_c09670).
Step 2: D-Glucosamine 6-phosphate <=> alpha-D-Glucosamine 1-phosphate. alpha-D-Glucosamine 1-phosphate <=> D-Glucosamine 6-phosphate (R02060, EC 5.4.2.10). Catalysed by phosphoglucosamine mutase: glmM (SGGBAA2069_c14760).
Step 3: alpha-D-Glucosamine 1-phosphate <=> N-Acetyl-alpha-D-glucosamine 1-phosphate. Acetyl-CoA + alpha-D-Glucosamine 1-phosphate <=> CoA + N-Acetyl-alpha-D-glucosamine 1-phosphate (R05332, EC 2.3.1.157). Catalysed by bifunctional UDP-N-acetylglucosamine pyrophosphorylase / glucosamine-1-phosphate N-acetyltransferase: glmU (SGGBAA2069_c16800).
Step 4: N-Acetyl-alpha-D-glucosamine 1-phosphate <=> UDP-N-acetyl-alpha-D-glucosamine. UTP + N-Acetyl-alpha-D-glucosamine 1-phosphate <=> Diphosphate + UDP-N-acetyl-alpha-D-glucosamine (R00416, EC 2.7.7.23). Catalysed by bifunctional UDP-N-acetylglucosamine pyrophosphorylase / glucosamine-1-phosphate N-acetyltransferase: glmU.
Step 5: UDP-N-acetyl-alpha-D-glucosamine <=> UDP-N-acetyl-3-(1-carboxyvinyl)-D-glucosamine. Phosphoenolpyruvate + UDP-N-acetyl-alpha-D-glucosamine <=> UDP-N-acetyl-3-(1-carboxyvinyl)-D-glucosamine + Orthophosphate (R00660, EC 2.5.1.7). Catalysed by UDP-N-acetylglucosamine 1-carboxyvinyltransferase: murZ (SGGBAA2069_c07440).
Step 6: UDP-N-acetyl-3-(1-carboxyvinyl)-D-glucosamine <=> UDP-N-acetylmuramate. UDP-N-acetylmuramate + NAD+ <=> UDP-N-acetyl-3-(1-carboxyvinyl)-D-glucosamine + NADH + H+ (R03191, EC 1.3.1.98). Catalysed by UDP-N-acetylmuramate dehydrogenase: murB (SGGBAA2069_c12190). Alternatively: UDP-N-acetylmuramate + NADP+ <=> UDP-N-acetyl-3-(1-carboxyvinyl)-D-glucosamine + NADPH + H+ (R03192, EC 1.3.1.98). Catalysed by UDP-N-acetylmuramate dehydrogenase: murB.

[Tryptophan biosynthesis, chorismate => tryptophan (module M00023, complete in this genome)]
Step 1: Chorismate <=> Anthranilate. Chorismate + Ammonia <=> Anthranilate + Pyruvate + H2O (R00985, EC 4.1.3.27). Catalysed by anthranilate synthase component I: trpE (SGGBAA2069_c05180); anthranilate synthase component II: trpG (SGGBAA2069_c05190). Alternatively: Chorismate + L-Glutamine <=> Anthranilate + Pyruvate + L-Glutamate (R00986, EC 4.1.3.27). Catalysed by anthranilate synthase component I: trpE; anthranilate synthase component II: trpG.
Step 2: Anthranilate <=> N-(5-Phospho-D-ribosyl)anthranilate. N-(5-Phospho-D-ribosyl)anthranilate + Diphosphate <=> Anthranilate + 5-Phospho-alpha-D-ribose 1-diphosphate (R01073, EC 2.4.2.18). Catalysed by anthranilate phosphoribosyltransferase: trpD (SGGBAA2069_c05200).
Step 3: N-(5-Phospho-D-ribosyl)anthranilate <=> 1-(2-Carboxyphenylamino)-1-deoxy-D-ribulose 5-phosphate (R03509, EC 5.3.1.24). Catalysed by phosphoribosylanthranilate isomerase: trpF (SGGBAA2069_c05220).
Step 4: 1-(2-Carboxyphenylamino)-1-deoxy-D-ribulose 5-phosphate <=> Indoleglycerol phosphate. 1-(2-Carboxyphenylamino)-1-deoxy-D-ribulose 5-phosphate <=> Indoleglycerol phosphate + CO2 + H2O (R03508, EC 4.1.1.48). Catalysed by indole-3-glycerol phosphate synthase: trpC (SGGBAA2069_c05210).
Step 5: Indoleglycerol phosphate <=> L-Tryptophan. L-Serine + Indoleglycerol phosphate <=> L-Tryptophan + D-Glyceraldehyde 3-phosphate + H2O (R02722, EC 4.2.1.20). Catalysed by tryptophan synthase alpha chain: trpA (SGGBAA2069_c05240); tryptophan synthase beta chain: trpB (SGGBAA2069_c05230).

[Glycolysis (Embden-Meyerhof pathway), glucose => pyruvate (module M00001, complete in this genome)]
Step 1: alpha-D-Glucose <=> alpha-D-Glucose 6-phosphate. ATP + alpha-D-Glucose <=> ADP + alpha-D-Glucose 6-phosphate (R01786, EC 2.7.1.2). Catalysed by glucokinase: glcK (SGGBAA2069_c05300).
Step 2: alpha-D-Glucose 6-phosphate <=> D-Fructose 6-phosphate (R13199, EC 5.3.1.9). Catalysed by glucose-6-phosphate isomerase: pgi (SGGBAA2069_c20940).
Step 3: D-Fructose 6-phosphate <=> D-Fructose 1,6-bisphosphate. ATP + D-Fructose 6-phosphate <=> ADP + D-Fructose 1,6-bisphosphate (R00756, EC 2.7.1.11). Catalysed by 6-phosphofructokinase 1: pfkA (SGGBAA2069_c09640).
Step 4: D-Fructose 1,6-bisphosphate <=> Glycerone phosphate + D-Glyceraldehyde 3-phosphate. Reaction R01068.
Step 5: Glycerone phosphate <=> D-Glyceraldehyde 3-phosphate. D-Glyceraldehyde 3-phosphate <=> Glycerone phosphate (R01015, EC 5.3.1.1). Catalysed by triosephosphate isomerase (TIM): tpiA (SGGBAA2069_c15320).
Step 6: D-Glyceraldehyde 3-phosphate <=> 3-Phospho-D-glyceroyl phosphate. D-Glyceraldehyde 3-phosphate + Orthophosphate + NAD+ <=> 3-Phospho-D-glyceroyl phosphate + NADH + H+ (R01061, EC 1.2.1.12). Catalysed by glyceraldehyde 3-phosphate dehydrogenase (phosphorylating): gapB (SGGBAA2069_c19510).
Step 7: 3-Phospho-D-glyceroyl phosphate <=> 3-Phospho-D-glycerate. Reaction R01512.
Step 8: 3-Phospho-D-glycerate <=> 2-Phospho-D-glycerate. 2-Phospho-D-glycerate <=> 3-Phospho-D-glycerate (R01518, EC 5.4.2.11). Catalysed by 2,3-bisphosphoglycerate-dependent phosphoglycerate mutase: gpmA (SGGBAA2069_c05870).
Step 9: 2-Phospho-D-glycerate <=> Phosphoenolpyruvate. Reaction R00658.
Step 10: Phosphoenolpyruvate <=> Pyruvate. Reaction R00200.

[Ornithine biosynthesis, glutamate => ornithine (module M00028, complete in this genome)]
Step 1: L-Glutamate <=> N-Acetyl-L-glutamate. Acetyl-CoA + L-Glutamate <=> CoA + N-Acetyl-L-glutamate (R00259, EC 2.3.1.1). Catalysed by glutamate N-acetyltransferase / amino-acid N-acetyltransferase: argJ (SGGBAA2069_c06350).
Step 2: N-Acetyl-L-glutamate <=> N-Acetyl-L-glutamate 5-phosphate. ATP + N-Acetyl-L-glutamate <=> ADP + N-Acetyl-L-glutamate 5-phosphate (R02649, EC 2.7.2.8). Catalysed by acetylglutamate kinase: argB (SGGBAA2069_c06360).
Step 3: N-Acetyl-L-glutamate 5-phosphate <=> N-Acetyl-L-glutamate 5-semialdehyde. N-Acetyl-L-glutamate 5-semialdehyde + Orthophosphate + NADP+ <=> N-Acetyl-L-glutamate 5-phosphate + NADPH + H+ (R03443, EC 1.2.1.38). Catalysed by N-acetyl-gamma-glutamyl-phosphate reductase: argC (SGGBAA2069_c06340).
Step 4: N-Acetyl-L-glutamate 5-semialdehyde <=> N-Acetylornithine. N-Acetylornithine + 2-Oxoglutarate <=> N-Acetyl-L-glutamate 5-semialdehyde + L-Glutamate (R02283, EC 2.6.1.11). Catalysed by acetylornithine/N-succinyldiaminopimelate aminotransferase: argD (SGGBAA2069_c06370).
Step 5: N-Acetylornithine <=> L-Ornithine. N-Acetylornithine + L-Glutamate <=> L-Ornithine + N-Acetyl-L-glutamate (R02282, EC 2.3.1.35). Catalysed by glutamate N-acetyltransferase / amino-acid N-acetyltransferase: argJ.

[NAD biosynthesis, aspartate => quinolinate => NAD (module M00115, complete in this genome)]
Step 1: L-Aspartate <=> Iminoaspartate. L-Aspartate + Oxygen <=> Iminoaspartate + Hydrogen peroxide (R00481, EC 1.4.3.16). Catalysed by L-aspartate oxidase: nadB (SGGBAA2069_c18880).
Step 2: Iminoaspartate <=> Quinolinate. Quinolinate + 2 H2O + Orthophosphate <=> Iminoaspartate + Glycerone phosphate (R04292, EC 2.5.1.72). Catalysed by quinolinate synthase: nadA (SGGBAA2069_c18890).
Step 3: Quinolinate <=> Nicotinate D-ribonucleotide. Nicotinate D-ribonucleotide + Diphosphate + CO2 <=> Quinolinate + 5-Phospho-alpha-D-ribose 1-diphosphate (R03348, EC 2.4.2.19). Catalysed by nicotinate-nucleotide pyrophosphorylase (carboxylating): nadC (SGGBAA2069_c18870).
Step 4: Nicotinate D-ribonucleotide <=> Deamino-NAD+. ATP + Nicotinate D-ribonucleotide <=> Diphosphate + Deamino-NAD+ (R03005, EC 2.7.7.18). Catalysed by nicotinate-nucleotide adenylyltransferase: nadD (SGGBAA2069_c18180).
Step 5: Deamino-NAD+ <=> NAD+. ATP + Deamino-NAD+ + Ammonia <=> AMP + Diphosphate + NAD+ (R00189, EC 6.3.1.5). Catalysed by NAD+ synthase: nadE (SGGBAA2069_c04130).

[Pantothenate biosynthesis, valine/L-aspartate => pantothenate (module M00119, complete in this genome)]
Step 1: L-Valine <=> 3-Methyl-2-oxobutanoic acid. Reaction R01214 (ilvE), as in step 5 of module M00019.
Step 2: 3-Methyl-2-oxobutanoic acid <=> 2-Dehydropantoate. 5,10-Methylenetetrahydrofolate + 3-Methyl-2-oxobutanoic acid + H2O <=> Tetrahydrofolate + 2-Dehydropantoate (R01226, EC 2.1.2.11). Catalysed by 3-methyl-2-oxobutanoate hydroxymethyltransferase: panB (SGGBAA2069_c01790).
Step 3: 2-Dehydropantoate <=> (R)-Pantoate. (R)-Pantoate + NADP+ <=> 2-Dehydropantoate + NADPH + H+ (R02472, EC 1.1.1.169). Catalysed by 2-dehydropantoate 2-reductase: panE (SGGBAA2069_c02470).
Step 4: New starting compound: L-Aspartate <=> beta-Alanine. L-Aspartate <=> beta-Alanine + CO2 (R00489, EC 4.1.1.11). Catalysed by aspartate 1-decarboxylase: panD (SGGBAA2069_c01770).
Step 5: (R)-Pantoate + beta-Alanine <=> Pantothenate. ATP + (R)-Pantoate + beta-Alanine <=> AMP + Diphosphate + Pantothenate (R02473, EC 6.3.2.1). Catalysed by pantoate--beta-alanine ligase: panC (SGGBAA2069_c01780).

[Coenzyme A biosynthesis, pantothenate => CoA (module M00120, complete in this genome)]
Step 1: Pantothenate <=> D-4'-Phosphopantothenate. ATP + Pantothenate <=> ADP + D-4'-Phosphopantothenate (R03018, EC 2.7.1.33). Catalysed by type I pantothenate kinase: coaA (SGGBAA2069_c11270).
Step 2: D-4'-Phosphopantothenate <=> (R)-4'-Phosphopantothenoyl-L-cysteine. CTP + D-4'-Phosphopantothenate + L-Cysteine <=> CMP + Diphosphate + (R)-4'-Phosphopantothenoyl-L-cysteine (R04231, EC 6.3.2.5). Catalysed by phosphopantothenate---cysteine ligase (CTP): dpfB (SGGBAA2069_c11070).
Step 3: (R)-4'-Phosphopantothenoyl-L-cysteine <=> Pantetheine 4'-phosphate. (R)-4'-Phosphopantothenoyl-L-cysteine <=> Pantetheine 4'-phosphate + CO2 (R03269, EC 4.1.1.36). Catalysed by phosphopantothenoylcysteine decarboxylase: dfp (SGGBAA2069_c11080).
